DNA replication - Chlamydia psittaci WS/RT/E30
KEGG pathway cpst03030
Organism: Chlamydia psittaci WS/RT/E30 (Prokaryotes > Bacteria > Chlamydiota > Chlamydia)
The steps and any description are KEGG's general ones. This genome's genes are matched to them by orthology.
Class: Genetic Information Processing > Replication and repair

A complex network of interacting proteins and enzymes is required for DNA replication. Generally, DNA replication follows a multistep enzymatic pathway. At the DNA replication fork, a DNA helicase (DnaB or MCM complex) precedes the DNA synthetic machinery and unwinds the duplex parental DNA in cooperation with the SSB or RPA. On the leading strand, replication occurs continuously in a 5 to 3 direction, whereas on the lagging strand, DNA replication occurs discontinuously by synthesis and joining of short Okazaki fragments. In prokaryotes, the leading strand replication apparatus consists of a DNA polymerase (pol III core), a sliding clamp (beta), and a clamp loader (gamma delta complex). The DNA primase (DnaG) is needed to form RNA primers. Normally, during replication of the lagging-strand DNA template, an RNA primer is removed either by an RNase H or by the 5 to 3 exonuclease activity of DNA pol I, and the DNA ligase joins the Okazaki fragments. In eukaryotes, three DNA polymerases (alpha, delta, and epsilon) have been identified. DNA primase forms a permanent complex with DNA polymerase alpha. PCNA and RFC function as a clamp and a clamp loader. FEN 1 and RNase H1 remove the RNA from the Okazaki fragments and DNA ligase I joins the DNA.

Genes:
B601_0098: exonuclease, DNA polymerase III, epsilon subunit family domain protein [K02342; EC 2.7.7.7]
B601_0420: exonuclease, DNA polymerase III, epsilon subunit family domain protein [K02342; EC 2.7.7.7]
dnaE (B601_0086): DNA polymerase III, alpha subunit [K02337; EC 2.7.7.7]
dnaX (B601_0365): DNA polymerase III, subunits gamma and tau [K02343; EC 2.7.7.7]
dnaX_1 (B601_0557): DNA polymerase III subunit gamma/tau [K02343; EC 2.7.7.7]
B601_0453: DNA polymerase III, delta subunit [K02340; EC 2.7.7.7]
dnaN (B601_0491): DNA polymerase III, beta subunit [K02338; EC 2.7.7.7]
B601_p0003: dnaB-like helicase N terminal domain protein [K02314; EC 5.6.2.3]
dnaB (B601_0139): replicative DNA helicase [K02314; EC 5.6.2.3]
dnaG (B601_0888): DNA primase [K02316; EC 2.7.7.101]
ssb (B601_0450): single-strand binding family protein [K03111]
B601_0699: ribonuclease HII family protein [K03470; EC 3.1.26.4]
B601_0326: ribonuclease HIII [K03471; EC 3.1.26.4]
ligA (B601_0664): DNA ligase, NAD-dependent [K01972; EC 6.5.1.2]
